A KEGG organism pathway
Organism: Moraxella sp. K23 (Prokaryotes > Bacteria > other Gammaproteobacteria > Moraxella)
Genes are placed on KEGG's reference pathway by orthology. The organism may not use every step.
Only part of this genome's gene assignments is listed here.

Reaction sequence 1
1) D-Glucose 1-phosphate => dTDP-glucose. dTTP + D-Glucose 1-phosphate <=> Diphosphate + dTDP-glucose (R02328, EC 2.7.7.24). Catalysed by glucose-1-phosphate thymidylyltransferase: rfbA (MOXK23_08360).
2) dTDP-glucose => dTDP-4-oxo-6-deoxy-D-glucose. dTDP-glucose <=> dTDP-4-oxo-6-deoxy-D-glucose + H2O (R06513, EC 4.2.1.46). Catalysed by dTDP-glucose 4,6-dehydratase: rfbB (MOXK23_08340).
3) dTDP-4-oxo-6-deoxy-D-glucose <=> dTDP-4-dehydro-beta-L-rhamnose (R06514, EC 5.1.3.13). Catalysed by dTDP-4-dehydrorhamnose 3,5-epimerase: rfbC (MOXK23_08370).
4) dTDP-4-dehydro-beta-L-rhamnose => dTDP-L-rhamnose. dTDP-L-rhamnose + NADP+ <=> dTDP-4-dehydro-beta-L-rhamnose + NADPH + H+ (R02777, EC 1.1.1.133). Catalysed by dTDP-4-dehydrorhamnose reductase: rfbD (MOXK23_08350).

Reaction sequence 2 (genes listed for only part of it)
1) D-Ribulose 5-phosphate <=> D-Arabinose 5-phosphate. Reaction R01530.
2) D-Arabinose 5-phosphate => 3-Deoxy-D-manno-octulosonate 8-phosphate. 3-Deoxy-D-manno-octulosonate 8-phosphate + Orthophosphate <=> Phosphoenolpyruvate + D-Arabinose 5-phosphate + H2O (R03254, EC 2.5.1.55). Catalysed by 2-dehydro-3-deoxyphosphooctonate aldolase (KDO 8-P synthase): kdsA (MOXK23_15900).
3) 3-Deoxy-D-manno-octulosonate 8-phosphate => 3-Deoxy-D-manno-octulosonate. 3-Deoxy-D-manno-octulosonate 8-phosphate + H2O <=> 3-Deoxy-D-manno-octulosonate + Orthophosphate (R03350, EC 3.1.3.45). Catalysed by 3-deoxy-D-manno-octulosonate 8-phosphate phosphatase (KDO 8-P phosphatase): MOXK23_13150.
4) 3-Deoxy-D-manno-octulosonate => CMP-3-deoxy-D-manno-octulosonate. CTP + 3-Deoxy-D-manno-octulosonate <=> Diphosphate + CMP-3-deoxy-D-manno-octulosonate (R03351, EC 2.7.7.38). Catalysed by 3-deoxy-manno-octulosonate cytidylyltransferase (CMP-KDO synthetase): kdsB (MOXK23_09430).

Further reactions
UDP-N-acetyl-alpha-D-glucosamine => UDP-2-acetamido-2,6-dideoxy-beta-L-arabino-hexos-4-ulose. UDP-N-acetyl-alpha-D-glucosamine <=> UDP-2-acetamido-2,6-dideoxy-beta-L-arabino-hexos-4-ulose + H2O (R09697, EC 4.2.1.115). Catalysed by UDP-N-acetylglucosamine 4,6-dehydratase: pseB (MOXK23_05330).
UDP-glucose => UDP-glucuronate. UDP-glucose + H2O + 2 NAD+ <=> UDP-glucuronate + 2 NADH + 2 H+ (R00286, EC 1.1.1.22). Catalysed by UDPglucose 6-dehydrogenase: MOXK23_20380.
D-Glucose 1-phosphate <=> UDP-glucose. UTP + D-Glucose 1-phosphate <=> Diphosphate + UDP-glucose (R00289, EC 2.7.7.9). Catalysed by UTP--glucose-1-phosphate uridylyltransferase: galU (MOXK23_18260).
N-Acetyl-alpha-D-glucosamine 1-phosphate => UDP-N-acetyl-alpha-D-glucosamine. UTP + N-Acetyl-alpha-D-glucosamine 1-phosphate <=> Diphosphate + UDP-N-acetyl-alpha-D-glucosamine (R00416, EC 2.7.7.23). Catalysed by bifunctional UDP-N-acetylglucosamine pyrophosphorylase / glucosamine-1-phosphate N-acetyltransferase: glmU (MOXK23_18940).

Name of this pathway: O-Antigen nucleotide sugar biosynthesis - Moraxella sp. K23
KEGG pathway morx00541
Class: Metabolism > Glycan biosynthesis and metabolism

Modules complete in this genome
CMP-KDO biosynthesis, ribulose-5P => CMP-KDO (M00063)
dTDP-L-Rha biosynthesis, Glc-1P => dTDP-L-Rha (M00793)
